Pathway: Metabolic pathways - Legionella geestiana (part 2 of 5)
KEGG pathway lgt01100
Organism: Legionella geestiana (Prokaryotes > Bacteria > other Gammaproteobacteria > Legionella)
Genes are placed on KEGG's reference pathway by orthology. The organism may not use every step.

## Deoxyribonucleotide biosynthesis, ADP/GDP/CDP/UDP => dATP/dGTP/dCTP/dUTP (module M00053, complete in this genome)
Step 8: dUDP <=> dUTP. ATP + dUDP <=> ADP + dUTP (R02331, EC 2.7.4.6). Catalysed by nucleoside-diphosphate kinase: E4T54_02120.

## PreQ1 biosynthesis, GTP => 7-Aminomethyl-7-deazaguanine (module M00988, complete in this genome)
Step 1: GTP <=> Formamidopyrimidine nucleoside triphosphate. GTP + H2O <=> Formamidopyrimidine nucleoside triphosphate (R00428, EC 3.5.4.16). Catalysed by GTP cyclohydrolase IA: folE (E4T54_04640).
Step 2: Formamidopyrimidine nucleoside triphosphate <=> 2,5-Diaminopyrimidine nucleoside triphosphate. Formamidopyrimidine nucleoside triphosphate + H2O <=> 2,5-Diaminopyrimidine nucleoside triphosphate + Formate (R05046, EC 3.5.4.16). Catalysed by GTP cyclohydrolase IA: folE.
Step 3: 2,5-Diaminopyrimidine nucleoside triphosphate <=> 2,5-Diamino-6-(5'-triphosphoryl-3',4'-trihydroxy-2'-oxopentyl)-amino-4-oxopyrimidine (R05048, EC 3.5.4.16). Catalysed by GTP cyclohydrolase IA: folE.
Step 4: 2,5-Diamino-6-(5'-triphosphoryl-3',4'-trihydroxy-2'-oxopentyl)-amino-4-oxopyrimidine <=> 7,8-Dihydroneopterin 3'-triphosphate. 7,8-Dihydroneopterin 3'-triphosphate + H2O <=> 2,5-Diamino-6-(5'-triphosphoryl-3',4'-trihydroxy-2'-oxopentyl)-amino-4-oxopyrimidine (R04639, EC 3.5.4.16). Catalysed by GTP cyclohydrolase IA: folE.
Step 5: 7,8-Dihydroneopterin 3'-triphosphate <=> 6-Carboxy-5,6,7,8-tetrahydropterin. 7,8-Dihydroneopterin 3'-triphosphate + H2O <=> 6-Carboxy-5,6,7,8-tetrahydropterin + Acetaldehyde + Triphosphate (R09959, EC 4.1.2.50). Catalysed by 6-pyruvoyltetrahydropterin/6-carboxytetrahydropterin synthase: E4T54_06415.
Step 6: 6-Carboxy-5,6,7,8-tetrahydropterin <=> 7-Carboxy-7-carbaguanine. 6-Carboxy-5,6,7,8-tetrahydropterin <=> 7-Carboxy-7-carbaguanine + Ammonia (R10002, EC 4.3.99.3). Catalysed by 7-carboxy-7-deazaguanine synthase: queE (E4T54_08140).
Step 7: 7-Carboxy-7-carbaguanine <=> 7-Cyano-7-carbaguanine. 2 ATP + Ammonia + 7-Carboxy-7-carbaguanine <=> 2 AMP + 2 Diphosphate + 7-Cyano-7-carbaguanine (R09978, EC 6.3.4.20). Catalysed by 7-cyano-7-deazaguanine synthase: queC (E4T54_06470).
Step 8: 7-Cyano-7-carbaguanine <=> 7-Aminomethyl-7-carbaguanine. 7-Aminomethyl-7-carbaguanine + 2 NADP+ <=> 7-Cyano-7-carbaguanine + 2 NADPH + 2 H+ (R07605, EC 1.7.1.13). Catalysed by 7-cyano-7-deazaguanine reductase: queF (E4T54_09845).

## Shikimate pathway, phosphoenolpyruvate + erythrose-4P => chorismate (module M00022, complete in this genome)
Step 1: Phosphoenolpyruvate + D-Erythrose 4-phosphate <=> 2-Dehydro-3-deoxy-D-arabino-heptonate 7-phosphate. Phosphoenolpyruvate + D-Erythrose 4-phosphate + H2O <=> 2-Dehydro-3-deoxy-D-arabino-heptonate 7-phosphate + Orthophosphate (R01826, EC 2.5.1.54). Catalysed by 3-deoxy-7-phosphoheptulonate synthase: E4T54_08355.
Step 2: 2-Dehydro-3-deoxy-D-arabino-heptonate 7-phosphate <=> 3-Dehydroquinate. 2-Dehydro-3-deoxy-D-arabino-heptonate 7-phosphate <=> 3-Dehydroquinate + Orthophosphate (R03083, EC 4.2.3.4). Catalysed by 3-dehydroquinate synthase: aroB (E4T54_10835).
Step 3: 3-Dehydroquinate <=> 3-Dehydroshikimate. 3-Dehydroquinate <=> 3-Dehydroshikimate + H2O (R03084, EC 4.2.1.10). Catalysed by 3-dehydroquinate dehydratase II: aroQ (E4T54_03880).
Step 4: 3-Dehydroshikimate <=> Shikimate. Shikimate + NADP+ <=> 3-Dehydroshikimate + NADPH + H+ (R02413, EC 1.1.1.25). Catalysed by shikimate dehydrogenase: aroE (E4T54_06995).
Step 5: Shikimate <=> Shikimate 3-phosphate. ATP + Shikimate <=> ADP + Shikimate 3-phosphate (R02412, EC 2.7.1.71). Catalysed by shikimate kinase: E4T54_01530, E4T54_01570, E4T54_09425, aroK (E4T54_10830), E4T54_11160.
Step 6: Shikimate 3-phosphate <=> 5-O-(1-Carboxyvinyl)-3-phosphoshikimate. Phosphoenolpyruvate + Shikimate 3-phosphate <=> Orthophosphate + 5-O-(1-Carboxyvinyl)-3-phosphoshikimate (R03460, EC 2.5.1.19). Catalysed by 3-phosphoshikimate 1-carboxyvinyltransferase: aroA (E4T54_01235).
Step 7: 5-O-(1-Carboxyvinyl)-3-phosphoshikimate <=> Chorismate. 5-O-(1-Carboxyvinyl)-3-phosphoshikimate <=> Chorismate + Orthophosphate (R01714, EC 4.2.3.5). Catalysed by chorismate synthase: aroC (E4T54_04290).

## UDP-MurNAc biosynthesis, Fru-6P => UDP-MurNAc (module M00995, complete in this genome)
Step 1: D-Fructose 6-phosphate <=> D-Glucosamine 6-phosphate. L-Glutamine + D-Fructose 6-phosphate <=> L-Glutamate + D-Glucosamine 6-phosphate (R00768, EC 2.6.1.16). Catalysed by glutamine---fructose-6-phosphate transaminase (isomerizing): glmS (E4T54_05395).
Step 2: D-Glucosamine 6-phosphate <=> alpha-D-Glucosamine 1-phosphate. alpha-D-Glucosamine 1-phosphate <=> D-Glucosamine 6-phosphate (R02060, EC 5.4.2.10). Catalysed by phosphoglucosamine mutase: glmM (E4T54_04780).
Step 3: alpha-D-Glucosamine 1-phosphate <=> N-Acetyl-alpha-D-glucosamine 1-phosphate. Acetyl-CoA + alpha-D-Glucosamine 1-phosphate <=> CoA + N-Acetyl-alpha-D-glucosamine 1-phosphate (R05332, EC 2.3.1.157). Catalysed by bifunctional UDP-N-acetylglucosamine pyrophosphorylase / glucosamine-1-phosphate N-acetyltransferase: glmU (E4T54_06335).
Step 4: N-Acetyl-alpha-D-glucosamine 1-phosphate <=> UDP-N-acetyl-alpha-D-glucosamine. UTP + N-Acetyl-alpha-D-glucosamine 1-phosphate <=> Diphosphate + UDP-N-acetyl-alpha-D-glucosamine (R00416, EC 2.7.7.23). Catalysed by bifunctional UDP-N-acetylglucosamine pyrophosphorylase / glucosamine-1-phosphate N-acetyltransferase: glmU; UDP-N-acetylglucosamine pyrophosphorylase: E4T54_08400.
Step 5: UDP-N-acetyl-alpha-D-glucosamine <=> UDP-N-acetyl-3-(1-carboxyvinyl)-D-glucosamine. Phosphoenolpyruvate + UDP-N-acetyl-alpha-D-glucosamine <=> UDP-N-acetyl-3-(1-carboxyvinyl)-D-glucosamine + Orthophosphate (R00660, EC 2.5.1.7). Catalysed by UDP-N-acetylglucosamine 1-carboxyvinyltransferase: murA (E4T54_00725).
Step 6: UDP-N-acetyl-3-(1-carboxyvinyl)-D-glucosamine <=> UDP-N-acetylmuramate. UDP-N-acetylmuramate + NAD+ <=> UDP-N-acetyl-3-(1-carboxyvinyl)-D-glucosamine + NADH + H+ (R03191, EC 1.3.1.98). Catalysed by UDP-N-acetylmuramate dehydrogenase: murB (E4T54_04105). Alternatively: UDP-N-acetylmuramate + NADP+ <=> UDP-N-acetyl-3-(1-carboxyvinyl)-D-glucosamine + NADPH + H+ (R03192, EC 1.3.1.98). Catalysed by UDP-N-acetylmuramate dehydrogenase: murB.

## Methylcitrate cycle (module M00982, complete in this genome)
Step 1: Oxaloacetate + Propanoyl-CoA <=> 2-Methylcitrate. 2-Methylcitrate + CoA <=> Propanoyl-CoA + Oxaloacetate + H2O (R00931, EC 2.3.3.5). Catalysed by 2-methylcitrate synthase: prpC.
Step 2: 2-Methylcitrate <=> 2-Methyl-trans-aconitate. Reaction R11263. No gene is listed for this step.
Step 3: 2-Methyl-trans-aconitate <=> (Z)-But-2-ene-1,2,3-tricarboxylate. Reaction R11264. No gene is listed for this step.
  Alternative to steps 2-3: 2-Methylcitrate <=> (Z)-But-2-ene-1,2,3-tricarboxylate. 2-Methylcitrate <=> (Z)-But-2-ene-1,2,3-tricarboxylate + H2O (R04424, EC 4.2.1.79). Catalysed by 2-methylcitrate dehydratase: E4T54_11460.
Step 4: (Z)-But-2-ene-1,2,3-tricarboxylate <=> (2S,3R)-3-Hydroxybutane-1,2,3-tricarboxylate. (2S,3R)-3-Hydroxybutane-1,2,3-tricarboxylate <=> (Z)-But-2-ene-1,2,3-tricarboxylate + H2O (R04425, EC 4.2.1.99). Catalysed by aconitate hydratase A / 2-methylisocitrate dehydratase: acnA.
Step 5: (2S,3R)-3-Hydroxybutane-1,2,3-tricarboxylate <=> Succinate. (2S,3R)-3-Hydroxybutane-1,2,3-tricarboxylate <=> Pyruvate + Succinate (R00409, EC 4.1.3.30). Catalysed by isocitrate/methylisocitrate lyase: aceA (E4T54_07325); methylisocitrate lyase: prpB (E4T54_11450).
Step 6: Succinate <=> Fumarate. Reaction R02164 (sdhA, E4T54_05065, sdhC, sdhD), as in step 8 of module M00009.
Step 7: Fumarate <=> (S)-Malate. Reaction R01082 (fumC), as in step 9 of module M00009.
Step 8: (S)-Malate <=> Oxaloacetate. Reaction R00342 (E4T54_09055), as in step 10 of module M00009.

## Tryptophan biosynthesis, chorismate => tryptophan (module M00023, complete in this genome)
Step 1: Chorismate <=> Anthranilate. Chorismate + Ammonia <=> Anthranilate + Pyruvate + H2O (R00985, EC 4.1.3.27). Catalysed by anthranilate synthase: E4T54_00695. Alternatively: Chorismate + L-Glutamine <=> Anthranilate + Pyruvate + L-Glutamate (R00986, EC 4.1.3.27). Catalysed by anthranilate synthase: E4T54_00695.
Step 2: Anthranilate <=> N-(5-Phospho-D-ribosyl)anthranilate. N-(5-Phospho-D-ribosyl)anthranilate + Diphosphate <=> Anthranilate + 5-Phospho-alpha-D-ribose 1-diphosphate (R01073, EC 2.4.2.18). Catalysed by anthranilate phosphoribosyltransferase: trpD (E4T54_00785).
Step 3: N-(5-Phospho-D-ribosyl)anthranilate <=> 1-(2-Carboxyphenylamino)-1-deoxy-D-ribulose 5-phosphate (R03509, EC 5.3.1.24). Catalysed by phosphoribosylanthranilate isomerase: E4T54_01905.
Step 4: 1-(2-Carboxyphenylamino)-1-deoxy-D-ribulose 5-phosphate <=> Indoleglycerol phosphate. 1-(2-Carboxyphenylamino)-1-deoxy-D-ribulose 5-phosphate <=> Indoleglycerol phosphate + CO2 + H2O (R03508, EC 4.1.1.48). Catalysed by indole-3-glycerol phosphate synthase: trpC (E4T54_00790).
Step 5: Indoleglycerol phosphate <=> L-Tryptophan. L-Serine + Indoleglycerol phosphate <=> L-Tryptophan + D-Glyceraldehyde 3-phosphate + H2O (R02722, EC 4.2.1.20). Catalysed by tryptophan synthase alpha chain: E4T54_01895; tryptophan synthase beta chain: trpB (E4T54_01900).

## Glyoxylate cycle (module M00012, complete in this genome)
Step 1: Acetyl-CoA + Oxaloacetate <=> Citrate. Reaction R00351 (gltA, prpC), as in step 1 of module M00009.
Step 2: Citrate <=> cis-Aconitate. Reaction R01325 (acnA), as in step 2 of module M00009.
Step 3: cis-Aconitate <=> Isocitrate. Reaction R01900 (acnA), as in step 2 of module M00009.
Step 4: Isocitrate <=> Glyoxylate. Isocitrate <=> Succinate + Glyoxylate (R00479, EC 4.1.3.1). Catalysed by isocitrate/methylisocitrate lyase: aceA.
Step 5: Acetyl-CoA + Glyoxylate <=> (S)-Malate. (S)-Malate + CoA <=> Acetyl-CoA + H2O + Glyoxylate (R00472, EC 2.3.3.9). Catalysed by malate synthase: aceB (E4T54_07330).
Step 6: (S)-Malate <=> Oxaloacetate. Reaction R00342 (E4T54_09055), as in step 10 of module M00009.

## Lycopene biosynthesis, geranylgeranyl-PP => lycopene (module M00097, complete in this genome)
Step 1: Geranylgeranyl diphosphate <=> Prephytoene diphosphate. 2 Geranylgeranyl diphosphate <=> Diphosphate + Prephytoene diphosphate (R02065, EC 2.5.1.32). Catalysed by 15-cis-phytoene synthase: E4T54_11420.
Step 2: Prephytoene diphosphate <=> 15-cis-Phytoene. Prephytoene diphosphate <=> Diphosphate + 15-cis-Phytoene (R04218, EC 2.5.1.32). Catalysed by 15-cis-phytoene synthase: E4T54_11420.
Step 3: 15-cis-Phytoene <=> 15,9'-dicis-Phytofluene. Reaction R09653. No gene is listed for this step.
Step 4: 15,9'-dicis-Phytofluene <=> 9,15,9'-tricis-zeta-Carotene. Reaction R09654. No gene is listed for this step.
Step 5: 9,15,9'-tricis-zeta-Carotene <=> 9,9'-dicis-zeta-Carotene. Reaction R09655. No gene is listed for this step.
Step 6: 9,9'-dicis-zeta-Carotene <=> 7,9,9'-tricis-Neurosporene. Reaction R09656. No gene is listed for this step.
Step 7: 7,9,9'-tricis-Neurosporene <=> 7,9,7',9'-tetracis-Lycopene. Reaction R09658. No gene is listed for this step.
Step 8: 7,9,7',9'-tetracis-Lycopene <=> Lycopene. Reaction R07512. No gene is listed for this step.
Step 9: From the product of step 2: 15-cis-Phytoene <=> all-trans-Phytofluene. 15-cis-Phytoene + Acceptor <=> all-trans-Phytofluene + Reduced acceptor (R09692, EC 1.3.99.28, 1.3.99.29, 1.3.99.31). Catalysed by phytoene desaturase: crtI (E4T54_11415).
Step 10: all-trans-Phytofluene <=> all-trans-zeta-Carotene. all-trans-Phytofluene + Acceptor <=> all-trans-zeta-Carotene + Reduced acceptor (R04787, EC 1.3.99.28, 1.3.99.29, 1.3.99.31). Catalysed by phytoene desaturase: crtI.
Step 11: all-trans-zeta-Carotene <=> all-trans-Neurosporene. all-trans-zeta-Carotene + Reduced acceptor + Oxygen <=> all-trans-Neurosporene + 2 H2O + Acceptor (R04798, EC 1.3.99.26, 1.3.99.28, 1.3.99.31). Catalysed by phytoene desaturase: crtI.
Step 12: all-trans-Neurosporene <=> Lycopene. all-trans-Neurosporene + Reduced acceptor + Oxygen <=> Lycopene + Acceptor + 2 H2O (R04800, EC 1.3.99.26, 1.3.99.31). Catalysed by phytoene desaturase: crtI.

## Pyrimidine deoxyribonucleotide biosynthesis, UDP => dTTP (module M00938, complete in this genome)
Step 1: UDP <=> dUDP. Reaction R02018 (E4T54_02955, E4T54_02960), as in step 7 of module M00053.
Step 2: dUDP <=> dUTP. Reaction R02331 (E4T54_02120), as in step 8 of module M00053.
Step 3: dUTP <=> dUMP. dUTP + H2O <=> dUMP + Diphosphate (R02100, EC 3.6.1.23). Catalysed by dUTP diphosphatase: E4T54_09640.
Step 4: dUMP <=> dTMP. dUMP + 5,10-Methylenetetrahydrofolate <=> Dihydrofolate + dTMP (R02101, EC 2.1.1.45). Catalysed by thymidylate synthase: E4T54_06375.
Step 5: dTMP <=> dTDP. ATP + dTMP <=> ADP + dTDP (R02094, EC 2.7.4.9). Catalysed by dTMP kinase: E4T54_11515.
Step 6: dTDP <=> dTTP. ATP + dTDP <=> ADP + dTTP (R02093, EC 2.7.4.6). Catalysed by nucleoside-diphosphate kinase: E4T54_02120.

## Guanine ribonucleotide biosynthesis, IMP => GDP,GTP (module M00050, complete in this genome)
Step 1: IMP <=> Xanthosine 5'-phosphate. IMP + NAD+ + H2O <=> Xanthosine 5'-phosphate + NADH + H+ (R01130, EC 1.1.1.205). Catalysed by IMP dehydrogenase: guaB (E4T54_03075), E4T54_05420.
Step 2: Xanthosine 5'-phosphate <=> GMP. ATP + Xanthosine 5'-phosphate + Ammonia <=> AMP + Diphosphate + GMP (R01230, EC 6.3.5.2). Catalysed by GMP synthase (glutamine-hydrolysing): guaA (E4T54_03070). Alternatively: ATP + Xanthosine 5'-phosphate + L-Glutamine + H2O <=> AMP + Diphosphate + GMP + L-Glutamate (R01231, EC 6.3.5.2). Catalysed by GMP synthase (glutamine-hydrolysing): guaA.
Step 3: GMP <=> GDP. ATP + GMP <=> ADP + GDP (R00332, EC 2.7.4.8). Catalysed by guanylate kinase: E4T54_04415.
Step 4: GDP <=> GTP. ATP + GDP <=> ADP + GTP (R00330, EC 2.7.4.6). Catalysed by nucleoside-diphosphate kinase: E4T54_02120.

## Pyrimidine ribonucleotide biosynthesis, UMP => UDP/UTP,CDP/CTP (module M00052, complete in this genome)
Step 1: UMP <=> UDP. ATP + UMP <=> ADP + UDP (R00158, EC 2.7.4.22). Catalysed by uridylate kinase: pyrH (E4T54_03005).
Step 2: UDP <=> UTP. ATP + UDP <=> ADP + UTP (R00156, EC 2.7.4.6). Catalysed by nucleoside-diphosphate kinase: E4T54_02120.
Step 3: UTP <=> CTP. ATP + UTP + Ammonia <=> ADP + Orthophosphate + CTP (R00571, EC 6.3.4.2). Catalysed by CTP synthase: E4T54_02875. Alternatively: ATP + UTP + L-Glutamine + H2O <=> ADP + Orthophosphate + CTP + L-Glutamate (R00573, EC 6.3.4.2). Catalysed by CTP synthase: E4T54_02875.
Step 4: CTP <=> CDP. ATP + CDP <=> ADP + CTP (R00570, EC 2.7.4.6). Catalysed by nucleoside-diphosphate kinase: E4T54_02120.

## NAD biosynthesis, aspartate => quinolinate => NAD (module M00115, complete in this genome)
Step 1: L-Aspartate <=> Iminoaspartate. L-Aspartate + Oxygen <=> Iminoaspartate + Hydrogen peroxide (R00481, EC 1.4.3.16). Catalysed by L-aspartate oxidase: nadB (E4T54_10245).
Step 2: Iminoaspartate <=> Quinolinate. Quinolinate + 2 H2O + Orthophosphate <=> Iminoaspartate + Glycerone phosphate (R04292, EC 2.5.1.72). Catalysed by quinolinate synthase: nadA (E4T54_10240).
Step 3: Quinolinate <=> Nicotinate D-ribonucleotide. Nicotinate D-ribonucleotide + Diphosphate + CO2 <=> Quinolinate + 5-Phospho-alpha-D-ribose 1-diphosphate (R03348, EC 2.4.2.19). Catalysed by nicotinate-nucleotide pyrophosphorylase (carboxylating): nadC (E4T54_10265).
Step 4: Nicotinate D-ribonucleotide <=> Deamino-NAD+. ATP + Nicotinate D-ribonucleotide <=> Diphosphate + Deamino-NAD+ (R03005, EC 2.7.7.18). Catalysed by nicotinate-nucleotide adenylyltransferase: nadD (E4T54_02030).
Step 5: Deamino-NAD+ <=> NAD+. ATP + Deamino-NAD+ + L-Glutamine + H2O <=> AMP + Diphosphate + NAD+ + L-Glutamate (R00257, EC 6.3.5.1). Catalysed by NAD+ synthase (glutamine-hydrolysing): E4T54_03440.

## Coenzyme A biosynthesis, pantothenate => CoA (module M00120, complete in this genome)
Step 1: Pantothenate <=> D-4'-Phosphopantothenate. ATP + Pantothenate <=> ADP + D-4'-Phosphopantothenate (R03018, EC 2.7.1.33). Catalysed by type III pantothenate kinase: E4T54_10565.
Step 2: D-4'-Phosphopantothenate <=> (R)-4'-Phosphopantothenoyl-L-cysteine. CTP + D-4'-Phosphopantothenate + L-Cysteine <=> CMP + Diphosphate + (R)-4'-Phosphopantothenoyl-L-cysteine (R04231, EC 6.3.2.5). Catalysed by phosphopantothenoylcysteine decarboxylase / phosphopantothenate---cysteine ligase: coaBC (E4T54_09635).
Step 3: (R)-4'-Phosphopantothenoyl-L-cysteine <=> Pantetheine 4'-phosphate. (R)-4'-Phosphopantothenoyl-L-cysteine <=> Pantetheine 4'-phosphate + CO2 (R03269, EC 4.1.1.36). Catalysed by phosphopantothenoylcysteine decarboxylase / phosphopantothenate---cysteine ligase: coaBC.
Step 4: Pantetheine 4'-phosphate <=> Dephospho-CoA. ATP + Pantetheine 4'-phosphate <=> Diphosphate + Dephospho-CoA (R03035, EC 2.7.7.3). Catalysed by pantetheine-phosphate adenylyltransferase: coaD (E4T54_04165).
Step 5: Dephospho-CoA <=> CoA. ATP + Dephospho-CoA <=> ADP + CoA (R00130, EC 2.7.1.24). Catalysed by dephospho-CoA kinase: E4T54_00125.

## Biotin biosynthesis, pimeloyl-ACP/CoA => biotin (module M00123, complete in this genome)
Step 1: Pimeloyl-[acyl-carrier protein] <=> 8-Amino-7-oxononanoate. Pimeloyl-[acyl-carrier protein] + L-Alanine <=> 8-Amino-7-oxononanoate + Acyl-carrier protein + CO2 (R10124, EC 2.3.1.47). Catalysed by 8-amino-7-oxononanoate synthase: E4T54_00150.
Step 2: New starting compound: Pimeloyl-CoA <=> 8-Amino-7-oxononanoate. Pimeloyl-CoA + L-Alanine <=> 8-Amino-7-oxononanoate + CoA + CO2 (R03210, EC 2.3.1.47). Catalysed by 8-amino-7-oxononanoate synthase: E4T54_00150.
Step 3: 8-Amino-7-oxononanoate <=> 7,8-Diaminononanoate. S-Adenosyl-L-methionine + 8-Amino-7-oxononanoate <=> S-Adenosyl-4-methylthio-2-oxobutanoate + 7,8-Diaminononanoate (R03231, EC 2.6.1.62). Catalysed by adenosylmethionine---8-amino-7-oxononanoate aminotransferase: bioA (E4T54_00140).
Step 4: 7,8-Diaminononanoate <=> Dethiobiotin. ATP + 7,8-Diaminononanoate + CO2 <=> ADP + Orthophosphate + Dethiobiotin (R03182, EC 6.3.3.3). Catalysed by dethiobiotin synthetase: bioD (E4T54_00160).
Step 5: Dethiobiotin <=> Biotin. Dethiobiotin + Sulfur donor + 2 S-Adenosyl-L-methionine + 2 e- + 2 H+ <=> Biotin + 2 L-Methionine + 2 5'-Deoxyadenosine (R01078, EC 2.8.1.6). Catalysed by biotin synthase: bioB (E4T54_00145).

## Adenine ribonucleotide biosynthesis, IMP => ADP,ATP (module M00049, complete in this genome)
Step 1: IMP <=> N6-(1,2-Dicarboxyethyl)-AMP. GTP + IMP + L-Aspartate <=> GDP + Orthophosphate + N6-(1,2-Dicarboxyethyl)-AMP (R01135, EC 6.3.4.4). Catalysed by adenylosuccinate synthase: E4T54_03745.
Step 2: N6-(1,2-Dicarboxyethyl)-AMP <=> AMP. N6-(1,2-Dicarboxyethyl)-AMP <=> Fumarate + AMP (R01083, EC 4.3.2.2). Catalysed by adenylosuccinate lyase: purB (E4T54_10250).
Step 3: AMP <=> ADP. ATP + AMP <=> 2 ADP (R00127, EC 2.7.4.3). Catalysed by adenylate kinase: E4T54_01275.
Step 4: ADP <=> ATP. ATP + NDP <=> ADP + Nucleoside triphosphate (R00331, EC 2.7.4.6). Catalysed by nucleoside-diphosphate kinase: E4T54_02120.

## CMP-KDO biosynthesis, ribulose-5P => CMP-KDO (module M00063, complete in this genome)
Step 1: D-Ribulose 5-phosphate <=> D-Arabinose 5-phosphate. D-Arabinose 5-phosphate <=> D-Ribulose 5-phosphate (R01530, EC 5.3.1.13). Catalysed by arabinose-5-phosphate isomerase: E4T54_00760.
Step 2: D-Arabinose 5-phosphate <=> 3-Deoxy-D-manno-octulosonate 8-phosphate. 3-Deoxy-D-manno-octulosonate 8-phosphate + Orthophosphate <=> Phosphoenolpyruvate + D-Arabinose 5-phosphate + H2O (R03254, EC 2.5.1.55). Catalysed by 2-dehydro-3-deoxyphosphooctonate aldolase (KDO 8-P synthase): E4T54_02870.
Step 3: 3-Deoxy-D-manno-octulosonate 8-phosphate <=> 3-Deoxy-D-manno-octulosonate. 3-Deoxy-D-manno-octulosonate 8-phosphate + H2O <=> 3-Deoxy-D-manno-octulosonate + Orthophosphate (R03350, EC 3.1.3.45). Catalysed by 3-deoxy-D-manno-octulosonate 8-phosphate phosphatase (KDO 8-P phosphatase): E4T54_00765.
Step 4: 3-Deoxy-D-manno-octulosonate <=> CMP-3-deoxy-D-manno-octulosonate. CTP + 3-Deoxy-D-manno-octulosonate <=> Diphosphate + CMP-3-deoxy-D-manno-octulosonate (R03351, EC 2.7.7.38). Catalysed by 3-deoxy-manno-octulosonate cytidylyltransferase (CMP-KDO synthetase): E4T54_09595.

## Histidine degradation, histidine => N-formiminoglutamate => glutamate (module M00045, complete in this genome)
Step 1: L-Histidine <=> Urocanate. L-Histidine <=> Urocanate + Ammonia (R01168, EC 4.3.1.3). Catalysed by histidine ammonia-lyase: hutH (E4T54_11285).
Step 2: Urocanate <=> 4-Imidazolone-5-propanoate. 4-Imidazolone-5-propanoate <=> Urocanate + H2O (R02914, EC 4.2.1.49). Catalysed by urocanate hydratase: E4T54_01775.
Step 3: 4-Imidazolone-5-propanoate <=> N-Formimino-L-glutamate. 4-Imidazolone-5-propanoate + H2O <=> N-Formimino-L-glutamate (R02288, EC 3.5.2.7). Catalysed by imidazolonepropionase: E4T54_10660.
Step 4: N-Formimino-L-glutamate <=> N-Formyl-L-glutamate. Reaction R02286. No gene is listed for this step.
Step 5: N-Formyl-L-glutamate <=> L-Glutamate. Reaction R00525. No gene is listed for this step.
  Alternative to steps 4-5: N-Formimino-L-glutamate <=> L-Glutamate. N-Formimino-L-glutamate + H2O <=> L-Glutamate + Formamide (R02285, EC 3.5.3.8). Catalysed by formiminoglutamase: hutG (E4T54_10650).

## Glycine cleavage system (module M00621, complete in this genome)
Step 1: Glycine + Lipoylprotein <=> [Protein]-S8-aminomethyldihydrolipoyllysine + CO2 (R03425, EC 1.4.4.2). Catalysed by glycine cleavage system P protein (glycine dehydrogenase) subunit 1: E4T54_06595; glycine cleavage system P protein (glycine dehydrogenase) subunit 2: E4T54_06585.
Step 2: [Protein]-S8-aminomethyldihydrolipoyllysine + Tetrahydrofolate <=> Dihydrolipoylprotein + 5,10-Methylenetetrahydrofolate + Ammonia (R04125, EC 2.1.2.10). Catalysed by glycine cleavage system T protein (aminomethyltransferase): gcvT (E4T54_06605).
Step 3: Dihydrolipoylprotein <=> Lipoylprotein. Dihydrolipoylprotein + NAD+ <=> Lipoylprotein + NADH + H+ (R03815, EC 1.8.1.4). Catalysed by dihydrolipoyl dehydrogenase: lpdA.
Step 4: From the substrate of step 2: Glycine + Tetrahydrofolate <=> Ammonia + 5,10-Methylenetetrahydrofolate. Glycine + Tetrahydrofolate + NAD+ <=> 5,10-Methylenetetrahydrofolate + Ammonia + CO2 + NADH + H+ (R01221, EC 1.4.1.27). Catalysed by glycine cleavage system P protein (glycine dehydrogenase) subunit 1: E4T54_06595; glycine cleavage system P protein (glycine dehydrogenase) subunit 2: E4T54_06585; dihydrolipoyl dehydrogenase: lpdA; glycine cleavage system T protein (aminomethyltransferase): gcvT; glycine cleavage system H protein: gcvH (E4T54_06600).

## Fatty acid biosynthesis, initiation (module M00082, complete in this genome)
Step 1: Acetyl-CoA <=> Malonyl-CoA. ATP + Acetyl-CoA + HCO3- <=> ADP + Orthophosphate + Malonyl-CoA (R00742, EC 6.4.1.2). Catalysed by acetyl-CoA carboxylase, biotin carboxylase subunit: accC (E4T54_03890); acetyl-CoA carboxylase carboxyl transferase subunit alpha: E4T54_02705; acetyl-CoA carboxylase carboxyl transferase subunit beta: E4T54_02050; acetyl-CoA carboxylase biotin carboxyl carrier protein: E4T54_03885.
Step 2: Malonyl-CoA <=> Malonyl-[acyl-carrier protein]. Malonyl-CoA + Acyl-carrier protein <=> CoA + Malonyl-[acyl-carrier protein] (R01626, EC 2.3.1.39). Catalysed by [acyl-carrier-protein] S-malonyltransferase: fabD (E4T54_11490).
Step 3: From the substrate of step 1: Acetyl-CoA <=> Acetyl-[acyl-carrier protein]. Reaction R01624. No gene is listed for this step.
Step 4: Acetyl-[acyl-carrier protein] + Malonyl-[acyl-carrier protein] <=> Acetoacetyl-[acp]. Reaction R04355 (E4T54_09755, E4T54_06305, E4T54_09750, fabF), as in step 1 of module M00083.
  Alternative to steps 3-4: Acetyl-CoA + Malonyl-[acyl-carrier protein] <=> Acetoacetyl-[acp]. Acetyl-CoA + Malonyl-[acyl-carrier protein] <=> Acetoacetyl-[acp] + CoA + CO2 (R10707, EC 2.3.1.180). Catalysed by acetoacetyl-[acyl-carrier protein] synthase: E4T54_08655.

## Lipoic acid biosynthesis, plants and bacteria, octanoyl-ACP => dihydrolipoyl-E2/H (module M00881, complete in this genome)
Step 1: Octanoyl-[acp] <=> [Lipoyl-carrier protein E2]-N6-octanoyl-L-lysine. Octanoyl-[acp] + Lipoyl-carrier protein E2 <=> [Lipoyl-carrier protein E2]-N6-octanoyl-L-lysine + Acyl-carrier protein (R12427, EC 2.3.1.181). Catalysed by lipoyl(octanoyl) transferase: lipB (E4T54_02200).
Step 2: [Lipoyl-carrier protein E2]-N6-octanoyl-L-lysine <=> Enzyme N6-(dihydrolipoyl)lysine. [Lipoyl-carrier protein E2]-N6-octanoyl-L-lysine + [Fe-S] cluster scaffold protein carrying a [4Fe-4S]2+ cluster + 2 S-Adenosyl-L-methionine + 2 Reduced [2Fe-2S] ferredoxin + 8 H+ <=> Enzyme N6-(dihydrolipoyl)lysine + [Fe-S] cluster scaffold protein + 2 Hydrogen sulfide + 4 Fe2+ + 2 L-Methionine + 2 5'-Deoxyadenosine + 2 Oxidized [2Fe-2S] ferredoxin (R12423, EC 2.8.1.8). Catalysed by lipoyl synthase: lipA (E4T54_10135).
Step 3: From the substrate of step 1: Octanoyl-[acp] <=> [Glycine cleavage system H]-N6-octanoyl-L-lysine. Octanoyl-[acp] + Glycine cleavage system H <=> [Glycine cleavage system H]-N6-octanoyl-L-lysine + Acyl-carrier protein (R12428, EC 2.3.1.181). Catalysed by lipoyl(octanoyl) transferase: lipB.
Step 4: [Glycine cleavage system H]-N6-octanoyl-L-lysine <=> Dihydrolipoylprotein. [Glycine cleavage system H]-N6-octanoyl-L-lysine + [Fe-S] cluster scaffold protein carrying a [4Fe-4S]2+ cluster + 2 S-Adenosyl-L-methionine + 2 Reduced [2Fe-2S] ferredoxin + 8 H+ <=> Dihydrolipoylprotein + [Fe-S] cluster scaffold protein + 2 Hydrogen sulfide + 4 Fe2+ + 2 L-Methionine + 2 5'-Deoxyadenosine + 2 Oxidized [2Fe-2S] ferredoxin (R12424, EC 2.8.1.8). Catalysed by lipoyl synthase: lipA.

## Thiamine salvage pathway, HMP/HET => TMP (module M00899, complete in this genome)
Step 1: 5-(2-Hydroxyethyl)-4-methylthiazole <=> 4-Methyl-5-(2-phosphooxyethyl)thiazole. ATP + 5-(2-Hydroxyethyl)-4-methylthiazole <=> ADP + 4-Methyl-5-(2-phosphooxyethyl)thiazole (R04448, EC 2.7.1.50). Catalysed by hydroxyethylthiazole kinase: thiM (E4T54_02780).
Step 2: New starting compound: 4-Amino-5-hydroxymethyl-2-methylpyrimidine <=> 4-Amino-2-methyl-5-(phosphooxymethyl)pyrimidine. ATP + 4-Amino-5-hydroxymethyl-2-methylpyrimidine <=> ADP + 4-Amino-2-methyl-5-(phosphooxymethyl)pyrimidine (R03471, EC 2.7.1.49). Catalysed by hydroxymethylpyrimidine/phosphomethylpyrimidine kinase: thiD (E4T54_02785).
Step 3: 4-Amino-2-methyl-5-(phosphooxymethyl)pyrimidine <=> 4-Amino-5-hydroxymethyl-2-methylpyrimidine diphosphate. ATP + 4-Amino-2-methyl-5-(phosphooxymethyl)pyrimidine <=> ADP + 4-Amino-5-hydroxymethyl-2-methylpyrimidine diphosphate (R04509, EC 2.7.4.7). Catalysed by hydroxymethylpyrimidine/phosphomethylpyrimidine kinase: thiD.
Step 4: 4-Amino-5-hydroxymethyl-2-methylpyrimidine diphosphate + 4-Methyl-5-(2-phosphooxyethyl)thiazole <=> Thiamin monophosphate. 4-Amino-5-hydroxymethyl-2-methylpyrimidine diphosphate + 4-Methyl-5-(2-phosphooxyethyl)thiazole <=> Diphosphate + Thiamin monophosphate (R03223, EC 2.5.1.3). Catalysed by thiamine-phosphate pyrophosphorylase: thiE (E4T54_02775).

## C10-C20 isoprenoid biosynthesis, bacteria (module M00364, complete in this genome)
Step 1: Dimethylallyl diphosphate + Isopentenyl diphosphate <=> Geranyl diphosphate. Dimethylallyl diphosphate + Isopentenyl diphosphate <=> Diphosphate + Geranyl diphosphate (R01658, EC 2.5.1.1). Catalysed by farnesyl diphosphate synthase: E4T54_08490; geranylgeranyl diphosphate synthase, type II: E4T54_11410.
Step 2: Geranyl diphosphate + Isopentenyl diphosphate <=> trans,trans-Farnesyl diphosphate. Geranyl diphosphate + Isopentenyl diphosphate <=> Diphosphate + trans,trans-Farnesyl diphosphate (R02003, EC 2.5.1.10). Catalysed by farnesyl diphosphate synthase: E4T54_08490; geranylgeranyl diphosphate synthase, type II: E4T54_11410.
Step 3: trans,trans-Farnesyl diphosphate + Isopentenyl diphosphate <=> Geranylgeranyl diphosphate. trans,trans-Farnesyl diphosphate + Isopentenyl diphosphate <=> Diphosphate + Geranylgeranyl diphosphate (R02061, EC 2.5.1.29). Catalysed by geranylgeranyl diphosphate synthase, type II: E4T54_11410.

## Pyruvate oxidation, pyruvate => acetyl-CoA (module M00307, complete in this genome)
Step 1: Pyruvate + Thiamin diphosphate => 2-(alpha-Hydroxyethyl)thiamine diphosphate. Pyruvate + Thiamin diphosphate <=> 2-(alpha-Hydroxyethyl)thiamine diphosphate + CO2 (R00014, EC 1.2.4.1). Catalysed by pyruvate dehydrogenase E1 component: aceE (E4T54_00965).
Step 2: 2-(alpha-Hydroxyethyl)thiamine diphosphate + Enzyme N6-(lipoyl)lysine <=> [Dihydrolipoyllysine-residue acetyltransferase] S-acetyldihydrolipoyllysine + Thiamin diphosphate (R03270, EC 1.2.4.1). Catalysed by pyruvate dehydrogenase E1 component: aceE.
Step 3: [Dihydrolipoyllysine-residue acetyltransferase] S-acetyldihydrolipoyllysine => Acetyl-CoA + Enzyme N6-(dihydrolipoyl)lysine. Acetyl-CoA + Enzyme N6-(dihydrolipoyl)lysine <=> CoA + [Dihydrolipoyllysine-residue acetyltransferase] S-acetyldihydrolipoyllysine (R02569, EC 2.3.1.12). Catalysed by pyruvate dehydrogenase E2 component (dihydrolipoyllysine-residue acetyltransferase): aceF (E4T54_00960).
  Alternative to steps 1-3: Pyruvate <=> Acetyl-CoA. Pyruvate + CoA + NAD+ <=> Acetyl-CoA + CO2 + NADH + H+ (R00209, EC 1.2.1.104). Catalysed by pyruvate dehydrogenase E1 component: aceE; dihydrolipoyl dehydrogenase: lpdA; pyruvate dehydrogenase E2 component (dihydrolipoyllysine-residue acetyltransferase): aceF. Alternatively: 2 Reduced ferredoxin + Acetyl-CoA + CO2 + 2 H+ <=> 2 Oxidized ferredoxin + Pyruvate + CoA (R01196, EC 1.2.7.11). Catalysed by 2-oxoglutarate/2-oxoacid ferredoxin oxidoreductase subunit alpha: E4T54_10910; 2-oxoglutarate/2-oxoacid ferredoxin oxidoreductase subunit beta: E4T54_10915.
Step 4: Enzyme N6-(dihydrolipoyl)lysine <=> Enzyme N6-(lipoyl)lysine. Reaction R07618 (lpdA), as in step 6 of module M00009.

## Phosphatidylethanolamine (PE) biosynthesis, PA => PS => PE (module M00093, complete in this genome)
Step 1: Phosphatidate <=> CDP-diacylglycerol. CTP + Phosphatidate <=> Diphosphate + CDP-diacylglycerol (R01799, EC 2.7.7.41). Catalysed by phosphatidate cytidylyltransferase: E4T54_08520.
Step 2: CDP-diacylglycerol <=> Phosphatidylserine. CDP-diacylglycerol + L-Serine <=> CMP + Phosphatidylserine (R01800, EC 2.7.8.8). Catalysed by CDP-diacylglycerol---serine O-phosphatidyltransferase: pssA (E4T54_03835).
Step 3: Phosphatidylserine <=> Phosphatidylethanolamine. Phosphatidylserine <=> Phosphatidylethanolamine + CO2 (R02055, EC 4.1.1.65). Catalysed by phosphatidylserine decarboxylase: psd (E4T54_05510).

## GDP-Man biosynthesis, Fru-6P => GDP-Man (module M01000, complete in this genome)
Step 1: D-Fructose 6-phosphate <=> D-Mannose 6-phosphate. D-Mannose 6-phosphate <=> D-Fructose 6-phosphate (R00772, EC 5.3.1.8). Catalysed by mannose-1-phosphate guanylyltransferase / mannose-6-phosphate isomerase: E4T54_06460.
Step 2: D-Mannose 6-phosphate <=> D-Mannose 1-phosphate (R01818, EC 5.4.2.8). Catalysed by phosphomannomutase / phosphoglucomutase: E4T54_09645.
Step 3: D-Mannose 1-phosphate <=> GDP-mannose. GTP + D-Mannose 1-phosphate <=> Diphosphate + GDP-mannose (R00885, EC 2.7.7.13). Catalysed by mannose-1-phosphate guanylyltransferase / mannose-6-phosphate isomerase: E4T54_06460.

## Cysteine biosynthesis, serine => cysteine (module M00021, complete in this genome)
Step 1: L-Serine <=> O-Acetyl-L-serine. L-Serine + Acetyl-CoA <=> O-Acetyl-L-serine + CoA (R00586, EC 2.3.1.30). Catalysed by serine O-acetyltransferase: E4T54_02680.
Step 2: O-Acetyl-L-serine + Hydrogen sulfide <=> L-Cysteine. O-Acetyl-L-serine + Hydrogen sulfide <=> L-Cysteine + Acetate (R00897, EC 2.5.1.47). Catalysed by cysteine synthase: E4T54_06195.

## Glutathione biosynthesis, glutamate => glutathione (module M00118, complete in this genome)
Step 1: L-Glutamate <=> gamma-L-Glutamyl-L-cysteine. ATP + L-Glutamate + L-Cysteine <=> ADP + Orthophosphate + gamma-L-Glutamyl-L-cysteine (R00894, EC 6.3.2.2). Catalysed by glutamate---cysteine ligase: gshA (E4T54_00920), E4T54_09350.
Step 2: gamma-L-Glutamyl-L-cysteine <=> Glutathione. ATP + gamma-L-Glutamyl-L-cysteine + Glycine <=> ADP + Orthophosphate + Glutathione (R00497, EC 6.3.2.3). Catalysed by glutathione synthase: gshB (E4T54_00915).

## Phosphate acetyltransferase-acetate kinase pathway, acetyl-CoA => acetate (module M00579, complete in this genome)
Step 1: Acetyl-CoA <=> Acetyl phosphate. Acetyl-CoA + Orthophosphate <=> CoA + Acetyl phosphate (R00230, EC 2.3.1.8). Catalysed by phosphate acetyltransferase: E4T54_02250.
Step 2: Acetyl phosphate <=> Acetate. ATP + Acetate <=> ADP + Acetyl phosphate (R00315, EC 2.7.2.1). Catalysed by acetate kinase: E4T54_02255.

## Proline degradation, proline => glutamate (module M00970, complete in this genome)
Step 1: L-Proline <=> (S)-1-Pyrroline-5-carboxylate. L-Proline + Quinone <=> (S)-1-Pyrroline-5-carboxylate + Hydroquinone (R01253, EC 1.5.5.2). Catalysed by RHH-type transcriptional regulator, proline utilization regulon repressor / proline dehydrogenase / delta 1-pyrroline-5-carboxylate dehydrogenase: putA (E4T54_11105).
Step 2: (S)-1-Pyrroline-5-carboxylate <=> L-Glutamate 5-semialdehyde. L-Glutamate 5-semialdehyde <=> (S)-1-Pyrroline-5-carboxylate + H2O (R03314). Non-enzymatic.
Step 3: L-Glutamate 5-semialdehyde <=> L-Glutamate. L-Glutamate 5-semialdehyde + NADP+ + H2O <=> L-Glutamate + NADPH + H+ (R13148, EC 1.2.1.88). Catalysed by RHH-type transcriptional regulator, proline utilization regulon repressor / proline dehydrogenase / delta 1-pyrroline-5-carboxylate dehydrogenase: putA.

## UDP-GlcA/GalA biosynthesis, UDP-Glc => UDP-GlcA => UDP-GalA (module M00999, complete in this genome)
Step 1: UDP-glucose <=> UDP-glucuronate. UDP-glucose + H2O + 2 NAD+ <=> UDP-glucuronate + 2 NADH + 2 H+ (R00286, EC 1.1.1.22). Catalysed by UDPglucose 6-dehydrogenase: E4T54_02565.
Step 2: UDP-glucuronate <=> UDP-D-galacturonate (R01385, EC 5.1.3.6). Catalysed by UDP-glucuronate 4-epimerase: E4T54_11320.

## UDP-ManNAcA biosynthesis, UDP-GlcNAc => UDP-ManNAcA (module M01014, complete in this genome)
Step 1: UDP-N-acetyl-alpha-D-glucosamine <=> UDP-N-acetyl-D-mannosamine (R00420, EC 5.1.3.14). Catalysed by UDP-N-acetylglucosamine 2-epimerase (non-hydrolysing): E4T54_02665.
Step 2: UDP-N-acetyl-D-mannosamine <=> UDP-N-acetyl-D-mannosaminouronate. UDP-N-acetyl-D-mannosamine + 2 NAD+ + H2O <=> UDP-N-acetyl-D-mannosaminouronate + 2 NADH + 2 H+ (R03317, EC 1.1.1.336). Catalysed by UDP-N-acetyl-D-mannosaminuronic acid dehydrogenase: wecC (E4T54_02670).
